# Biosynthesis of amino acids - Polynucleobacter yangtzensis
KEGG pathway pyt01230
Organism: Polynucleobacter yangtzensis (Prokaryotes > Bacteria > Betaproteobacteria > Polynucleobacter)
Genes are placed on KEGG's reference pathway by orthology. The organism may not use every step.
Class: Pathway map

[Valine/isoleucine biosynthesis, pyruvate => valine / 2-oxobutanoate => isoleucine (module M00019, complete in this genome)]
Step 1: Pyruvate => (S)-2-Acetolactate. (S)-2-Acetolactate + CO2 <=> 2 Pyruvate (R00226, EC 2.2.1.6). Catalysed by acetolactate synthase I/II/III large subunit: ilvB (PKF023_10630); acetolactate synthase I/III small subunit: ilvH (PKF023_10620).
Step 2: (S)-2-Acetolactate <=> 3-Hydroxy-3-methyl-2-oxobutanoic acid (R05071, EC 1.1.1.86). Catalysed by ketol-acid reductoisomerase: ilvC (PKF023_10610).
Step 3: 3-Hydroxy-3-methyl-2-oxobutanoic acid => (R)-2,3-Dihydroxy-3-methylbutanoate. (R)-2,3-Dihydroxy-3-methylbutanoate + NADP+ <=> 3-Hydroxy-3-methyl-2-oxobutanoic acid + NADPH + H+ (R04440, EC 1.1.1.86). Catalysed by ketol-acid reductoisomerase: ilvC.
* Alternative to steps 2-3: (S)-2-Acetolactate => (R)-2,3-Dihydroxy-3-methylbutanoate. (R)-2,3-Dihydroxy-3-methylbutanoate + NADP+ <=> (S)-2-Acetolactate + NADPH + H+ (R04439, EC 1.1.1.86). Catalysed by ketol-acid reductoisomerase: ilvC.
Step 4: (R)-2,3-Dihydroxy-3-methylbutanoate => 3-Methyl-2-oxobutanoic acid. (R)-2,3-Dihydroxy-3-methylbutanoate <=> 3-Methyl-2-oxobutanoic acid + H2O (R04441, EC 4.2.1.9). Catalysed by dihydroxy-acid dehydratase: ilvD_2 (PKF023_12430).
Step 5: 3-Methyl-2-oxobutanoic acid <=> L-Valine. L-Valine + 2-Oxoglutarate <=> 3-Methyl-2-oxobutanoic acid + L-Glutamate (R01214, EC 2.6.1.42). Catalysed by branched-chain amino acid aminotransferase: PKF023_03520, ilvE (PKF023_16620).
Step 6: New starting compound: 2-Oxobutanoate => (S)-2-Aceto-2-hydroxybutanoate. Pyruvate + 2-Oxobutanoate <=> (S)-2-Aceto-2-hydroxybutanoate + CO2 (R08648, EC 2.2.1.6). Catalysed by acetolactate synthase I/II/III large subunit: ilvB; acetolactate synthase I/III small subunit: ilvH.
Step 7: (S)-2-Aceto-2-hydroxybutanoate <=> (R)-3-Hydroxy-3-methyl-2-oxopentanoate (R05069, EC 1.1.1.86). Catalysed by ketol-acid reductoisomerase: ilvC.
Step 8: (R)-3-Hydroxy-3-methyl-2-oxopentanoate => (R)-2,3-Dihydroxy-3-methylpentanoate. (R)-2,3-Dihydroxy-3-methylpentanoate + NADP+ <=> (R)-3-Hydroxy-3-methyl-2-oxopentanoate + NADPH + H+ (R05068, EC 1.1.1.86). Catalysed by ketol-acid reductoisomerase: ilvC.
Step 9: (R)-2,3-Dihydroxy-3-methylpentanoate => (S)-3-Methyl-2-oxopentanoic acid. (R)-2,3-Dihydroxy-3-methylpentanoate <=> (S)-3-Methyl-2-oxopentanoic acid + H2O (R05070, EC 4.2.1.9). Catalysed by dihydroxy-acid dehydratase: ilvD_2.
Step 10: (S)-3-Methyl-2-oxopentanoic acid <=> L-Isoleucine. L-Isoleucine + 2-Oxoglutarate <=> (S)-3-Methyl-2-oxopentanoic acid + L-Glutamate (R02199, EC 2.6.1.42). Catalysed by branched-chain amino acid aminotransferase: PKF023_03520, ilvE.

[Lysine biosynthesis, succinyl-DAP pathway, aspartate => lysine (module M00016, complete in this genome)]
Step 1: L-Aspartate => 4-Phospho-L-aspartate. ATP + L-Aspartate <=> ADP + 4-Phospho-L-aspartate (R00480, EC 2.7.2.4). Catalysed by aspartate kinase: ask (PKF023_08920).
Step 2: 4-Phospho-L-aspartate => L-Aspartate 4-semialdehyde. L-Aspartate 4-semialdehyde + Orthophosphate + NADP+ <=> 4-Phospho-L-aspartate + NADPH + H+ (R02291, EC 1.2.1.11). Catalysed by aspartate-semialdehyde dehydrogenase: asd (PKF023_08060).
Step 3: L-Aspartate 4-semialdehyde => (2S,4S)-4-Hydroxy-2,3,4,5-tetrahydrodipicolinate. L-Aspartate 4-semialdehyde + Pyruvate <=> (2S,4S)-4-Hydroxy-2,3,4,5-tetrahydrodipicolinate + H2O (R10147, EC 4.3.3.7). Catalysed by 4-hydroxy-tetrahydrodipicolinate synthase: dapA (PKF023_08770).
Step 4: (2S,4S)-4-Hydroxy-2,3,4,5-tetrahydrodipicolinate => 2,3,4,5-Tetrahydrodipicolinate. 2,3,4,5-Tetrahydrodipicolinate + NAD+ + H2O <=> (2S,4S)-4-Hydroxy-2,3,4,5-tetrahydrodipicolinate + NADH + H+ (R04198, EC 1.17.1.8). Catalysed by 4-hydroxy-tetrahydrodipicolinate reductase: dapB (PKF023_02400). Alternatively: 2,3,4,5-Tetrahydrodipicolinate + NADP+ + H2O <=> (2S,4S)-4-Hydroxy-2,3,4,5-tetrahydrodipicolinate + NADPH + H+ (R04199, EC 1.17.1.8). Catalysed by 4-hydroxy-tetrahydrodipicolinate reductase: dapB.
Step 5: 2,3,4,5-Tetrahydrodipicolinate => N-Succinyl-2-L-amino-6-oxoheptanedioate. Succinyl-CoA + 2,3,4,5-Tetrahydrodipicolinate + H2O <=> CoA + N-Succinyl-2-L-amino-6-oxoheptanedioate (R04365, EC 2.3.1.117). Catalysed by 2,3,4,5-tetrahydropyridine-2,6-dicarboxylate N-succinyltransferase: dapD (PKF023_05560).
Step 6: N-Succinyl-2-L-amino-6-oxoheptanedioate => N-Succinyl-LL-2,6-diaminoheptanedioate. N-Succinyl-LL-2,6-diaminoheptanedioate + 2-Oxoglutarate <=> N-Succinyl-2-L-amino-6-oxoheptanedioate + L-Glutamate (R04475, EC 2.6.1.17). Catalysed by acetylornithine/N-succinyldiaminopimelate aminotransferase: argD (PKF023_15750).
Step 7: N-Succinyl-LL-2,6-diaminoheptanedioate => LL-2,6-Diaminoheptanedioate. N-Succinyl-LL-2,6-diaminoheptanedioate + H2O <=> Succinate + LL-2,6-Diaminoheptanedioate (R02734, EC 3.5.1.18). Catalysed by succinyl-diaminopimelate desuccinylase: dapE (PKF023_05550).
Step 8: LL-2,6-Diaminoheptanedioate <=> meso-2,6-Diaminoheptanedioate (R02735, EC 5.1.1.7). Catalysed by diaminopimelate epimerase: dapF (PKF023_18590).
Step 9: meso-2,6-Diaminoheptanedioate => L-Lysine. meso-2,6-Diaminoheptanedioate <=> L-Lysine + CO2 (R00451, EC 4.1.1.20). Catalysed by diaminopimelate decarboxylase: lysA (PKF023_00820).

[Shikimate pathway, phosphoenolpyruvate + erythrose-4P => chorismate (module M00022, complete in this genome)]
Step 1: Phosphoenolpyruvate + D-Erythrose 4-phosphate => 2-Dehydro-3-deoxy-D-arabino-heptonate 7-phosphate. Phosphoenolpyruvate + D-Erythrose 4-phosphate + H2O <=> 2-Dehydro-3-deoxy-D-arabino-heptonate 7-phosphate + Orthophosphate (R01826, EC 2.5.1.54). Catalysed by 3-deoxy-7-phosphoheptulonate synthase: aroG (PKF023_16260).
Step 2: 2-Dehydro-3-deoxy-D-arabino-heptonate 7-phosphate => 3-Dehydroquinate. 2-Dehydro-3-deoxy-D-arabino-heptonate 7-phosphate <=> 3-Dehydroquinate + Orthophosphate (R03083, EC 4.2.3.4). Catalysed by 3-dehydroquinate synthase: aroB (PKF023_00840).
Step 3: 3-Dehydroquinate => 3-Dehydroshikimate. 3-Dehydroquinate <=> 3-Dehydroshikimate + H2O (R03084, EC 4.2.1.10). Catalysed by 3-dehydroquinate dehydratase II: aroQ (PKF023_02200).
Step 4: 3-Dehydroshikimate => Shikimate. Shikimate + NADP+ <=> 3-Dehydroshikimate + NADPH + H+ (R02413, EC 1.1.1.25). Catalysed by shikimate dehydrogenase: aroE (PKF023_02260).
Step 5: Shikimate => Shikimate 3-phosphate. ATP + Shikimate <=> ADP + Shikimate 3-phosphate (R02412, EC 2.7.1.71). Catalysed by shikimate kinase: aroK (PKF023_00850).
Step 6: Shikimate 3-phosphate => 5-O-(1-Carboxyvinyl)-3-phosphoshikimate. Phosphoenolpyruvate + Shikimate 3-phosphate <=> Orthophosphate + 5-O-(1-Carboxyvinyl)-3-phosphoshikimate (R03460, EC 2.5.1.19). Catalysed by 3-phosphoshikimate 1-carboxyvinyltransferase: PKF023_14380.
Step 7: 5-O-(1-Carboxyvinyl)-3-phosphoshikimate => Chorismate. 5-O-(1-Carboxyvinyl)-3-phosphoshikimate <=> Chorismate + Orthophosphate (R01714, EC 4.2.3.5). Catalysed by chorismate synthase: aroC (PKF023_10020).

[Histidine biosynthesis, PRPP => histidine (module M00026, complete in this genome)]
Step 1: 5-Phospho-alpha-D-ribose 1-diphosphate => 1-(5-Phospho-D-ribosyl)-ATP. 1-(5-Phospho-D-ribosyl)-ATP + Diphosphate <=> ATP + 5-Phospho-alpha-D-ribose 1-diphosphate (R01071, EC 2.4.2.17). Catalysed by ATP phosphoribosyltransferase: hisG (PKF023_01020); ATP phosphoribosyltransferase regulatory subunit: hisZ (PKF023_07400).
Step 2: 1-(5-Phospho-D-ribosyl)-ATP => Phosphoribosyl-AMP. 1-(5-Phospho-D-ribosyl)-ATP + H2O <=> Phosphoribosyl-AMP + Diphosphate (R04035, EC 3.6.1.31). Catalysed by phosphoribosyl-ATP pyrophosphohydrolase: hisE (PKF023_01120).
Step 3: Phosphoribosyl-AMP => 5-(5-Phospho-D-ribosylaminoformimino)-1-(5-phosphoribosyl)-imidazole-4-carboxamide. Phosphoribosyl-AMP + H2O <=> 5-(5-Phospho-D-ribosylaminoformimino)-1-(5-phosphoribosyl)-imidazole-4-carboxamide (R04037, EC 3.5.4.19). Catalysed by phosphoribosyl-AMP cyclohydrolase: PKF023_01110.
Step 4: 5-(5-Phospho-D-ribosylaminoformimino)-1-(5-phosphoribosyl)-imidazole-4-carboxamide <=> N-(5'-Phospho-D-1'-ribulosylformimino)-5-amino-1-(5''-phospho-D-ribosyl)-4-imidazolecarboxamide (R04640, EC 5.3.1.16). Catalysed by phosphoribosylformimino-5-aminoimidazole carboxamide ribotide isomerase: hisA (PKF023_01070).
Step 5: N-(5'-Phospho-D-1'-ribulosylformimino)-5-amino-1-(5''-phospho-D-ribosyl)-4-imidazolecarboxamide => D-erythro-1-(Imidazol-4-yl)glycerol 3-phosphate. N-(5'-Phospho-D-1'-ribulosylformimino)-5-amino-1-(5''-phospho-D-ribosyl)-4-imidazolecarboxamide + L-Glutamine <=> D-erythro-1-(Imidazol-4-yl)glycerol 3-phosphate + 1-(5'-Phosphoribosyl)-5-amino-4-imidazolecarboxamide + L-Glutamate (R04558, EC 4.3.2.10). Catalysed by imidazole glycerol-phosphate synthase subunit HisF: hisF (PKF023_01080); imidazole glycerol-phosphate synthase subunit HisH: hisH (PKF023_01060).
Step 6: D-erythro-1-(Imidazol-4-yl)glycerol 3-phosphate => 3-(Imidazol-4-yl)-2-oxopropyl phosphate. D-erythro-1-(Imidazol-4-yl)glycerol 3-phosphate <=> 3-(Imidazol-4-yl)-2-oxopropyl phosphate + H2O (R03457, EC 4.2.1.19). Catalysed by imidazoleglycerol-phosphate dehydratase: hisB (PKF023_01050).
Step 7: 3-(Imidazol-4-yl)-2-oxopropyl phosphate => L-Histidinol phosphate. L-Histidinol phosphate + 2-Oxoglutarate <=> 3-(Imidazol-4-yl)-2-oxopropyl phosphate + L-Glutamate (R03243, EC 2.6.1.9). Catalysed by histidinol-phosphate aminotransferase: hisC1 (PKF023_01040), hisC2 (PKF023_14400).
Step 8: L-Histidinol phosphate => L-Histidinol. Reaction R03013. No gene is listed for this step.
Step 9: L-Histidinol => L-Histidinal. L-Histidinol + NAD+ <=> L-Histidinal + NADH + H+ (R03012, EC 1.1.1.23). Catalysed by histidinol dehydrogenase: hisD (PKF023_01030).
Step 10: L-Histidinal => L-Histidine. L-Histidinal + H2O + NAD+ <=> L-Histidine + NADH + H+ (R01163, EC 1.1.1.23). Catalysed by histidinol dehydrogenase: hisD.

[Tryptophan biosynthesis, chorismate => tryptophan (module M00023, complete in this genome)]
Step 1: Chorismate => Anthranilate. Chorismate + Ammonia <=> Anthranilate + Pyruvate + H2O (R00985, EC 4.1.3.27). Catalysed by anthranilate synthase component I: trpE (PKF023_01520); anthranilate synthase component II: trpG (PKF023_01510). Alternatively: Chorismate + L-Glutamine <=> Anthranilate + Pyruvate + L-Glutamate (R00986, EC 4.1.3.27). Catalysed by anthranilate synthase component I: trpE; anthranilate synthase component II: trpG.
Step 2: Anthranilate => N-(5-Phospho-D-ribosyl)anthranilate. N-(5-Phospho-D-ribosyl)anthranilate + Diphosphate <=> Anthranilate + 5-Phospho-alpha-D-ribose 1-diphosphate (R01073, EC 2.4.2.18). Catalysed by anthranilate phosphoribosyltransferase: trpD (PKF023_01500).
Step 3: N-(5-Phospho-D-ribosyl)anthranilate <=> 1-(2-Carboxyphenylamino)-1-deoxy-D-ribulose 5-phosphate (R03509, EC 5.3.1.24). Catalysed by phosphoribosylanthranilate isomerase: trpF (PKF023_08090).
Step 4: 1-(2-Carboxyphenylamino)-1-deoxy-D-ribulose 5-phosphate => Indoleglycerol phosphate. 1-(2-Carboxyphenylamino)-1-deoxy-D-ribulose 5-phosphate <=> Indoleglycerol phosphate + CO2 + H2O (R03508, EC 4.1.1.48). Catalysed by indole-3-glycerol phosphate synthase: trpC (PKF023_01490).
Step 5: Indoleglycerol phosphate => L-Tryptophan. L-Serine + Indoleglycerol phosphate <=> L-Tryptophan + D-Glyceraldehyde 3-phosphate + H2O (R02722, EC 4.2.1.20). Catalysed by tryptophan synthase alpha chain: trpA (PKF023_08110); tryptophan synthase beta chain: trpB (PKF023_08100).

[Glycolysis, core module involving three-carbon compounds (module M00002, complete in this genome)]
Step 1: Glycerone phosphate <=> D-Glyceraldehyde 3-phosphate. D-Glyceraldehyde 3-phosphate <=> Glycerone phosphate (R01015, EC 5.3.1.1). Catalysed by triosephosphate isomerase (TIM): tpiA (PKF023_10530).
Step 2: D-Glyceraldehyde 3-phosphate <=> 3-Phospho-D-glyceroyl phosphate. D-Glyceraldehyde 3-phosphate + Orthophosphate + NAD+ <=> 3-Phospho-D-glyceroyl phosphate + NADH + H+ (R01061, EC 1.2.1.12). Catalysed by glyceraldehyde 3-phosphate dehydrogenase (phosphorylating): hexC (PKF023_02370).
Step 3: 3-Phospho-D-glyceroyl phosphate <=> 3-Phospho-D-glycerate. ATP + 3-Phospho-D-glycerate <=> ADP + 3-Phospho-D-glyceroyl phosphate (R01512, EC 2.7.2.3). Catalysed by phosphoglycerate kinase: pgk (PKF023_16610).
Step 4: 3-Phospho-D-glycerate <=> 2-Phospho-D-glycerate. 2-Phospho-D-glycerate <=> 3-Phospho-D-glycerate (R01518, EC 5.4.2.11). Catalysed by 2,3-bisphosphoglycerate-dependent phosphoglycerate mutase: gpmA (PKF023_18020); 2,3-bisphosphoglycerate-dependent phosphoglycerate mutase: gpmB (PKF023_18950).
Step 5: 2-Phospho-D-glycerate <=> Phosphoenolpyruvate. 2-Phospho-D-glycerate <=> Phosphoenolpyruvate + H2O (R00658, EC 4.2.1.11). Catalysed by enolase 1/2/3: eno (PKF023_09780).
Step 6: Phosphoenolpyruvate => Pyruvate. ATP + Pyruvate <=> ADP + Phosphoenolpyruvate (R00200, EC 2.7.1.40). Catalysed by pyruvate kinase: pyk (PKF023_16600).

[Threonine biosynthesis, aspartate => homoserine => threonine (module M00018, complete in this genome)]
Step 1: L-Aspartate => 4-Phospho-L-aspartate. Reaction R00480 (ask), as in step 1 of module M00016.
Step 2: 4-Phospho-L-aspartate => L-Aspartate 4-semialdehyde. Reaction R02291 (asd), as in step 2 of module M00016.
Step 3: L-Aspartate 4-semialdehyde => L-Homoserine. L-Homoserine + NAD+ <=> L-Aspartate 4-semialdehyde + NADH + H+ (R01773, EC 1.1.1.3). Catalysed by homoserine dehydrogenase: hom (PKF023_04860). Alternatively: L-Homoserine + NADP+ <=> L-Aspartate 4-semialdehyde + NADPH + H+ (R01775, EC 1.1.1.3). Catalysed by homoserine dehydrogenase: hom.
Step 4: L-Homoserine => O-Phospho-L-homoserine. ATP + L-Homoserine <=> ADP + O-Phospho-L-homoserine (R01771, EC 2.7.1.39). Catalysed by homoserine kinase type II: thrB (PKF023_15630).
Step 5: O-Phospho-L-homoserine => L-Threonine. O-Phospho-L-homoserine + H2O <=> L-Threonine + Orthophosphate (R01466, EC 4.2.3.1). Catalysed by threonine synthase: thrC (PKF023_04870).

[Ornithine biosynthesis, glutamate => ornithine (module M00028, complete in this genome)]
Step 1: L-Glutamate => N-Acetyl-L-glutamate. Acetyl-CoA + L-Glutamate <=> CoA + N-Acetyl-L-glutamate (R00259, EC 2.3.1.1). Catalysed by glutamate N-acetyltransferase / amino-acid N-acetyltransferase: argJ (PKF023_01870); amino-acid N-acetyltransferase: argA (PKF023_07560).
Step 2: N-Acetyl-L-glutamate => N-Acetyl-L-glutamate 5-phosphate. ATP + N-Acetyl-L-glutamate <=> ADP + N-Acetyl-L-glutamate 5-phosphate (R02649, EC 2.7.2.8). Catalysed by acetylglutamate kinase: argB (PKF023_18660).
Step 3: N-Acetyl-L-glutamate 5-phosphate => N-Acetyl-L-glutamate 5-semialdehyde. N-Acetyl-L-glutamate 5-semialdehyde + Orthophosphate + NADP+ <=> N-Acetyl-L-glutamate 5-phosphate + NADPH + H+ (R03443, EC 1.2.1.38). Catalysed by N-acetyl-gamma-glutamyl-phosphate reductase: argC (PKF023_17380).
Step 4: N-Acetyl-L-glutamate 5-semialdehyde => N-Acetylornithine. N-Acetylornithine + 2-Oxoglutarate <=> N-Acetyl-L-glutamate 5-semialdehyde + L-Glutamate (R02283, EC 2.6.1.11). Catalysed by acetylornithine/N-succinyldiaminopimelate aminotransferase: argD.
Step 5: N-Acetylornithine => L-Ornithine. N-Acetylornithine + L-Glutamate <=> L-Ornithine + N-Acetyl-L-glutamate (R02282, EC 2.3.1.35). Catalysed by glutamate N-acetyltransferase / amino-acid N-acetyltransferase: argJ.

[Pentose phosphate pathway, non-oxidative phase, fructose-6P => ribose-5P (module M00007, complete in this genome)]
Step 1: D-Fructose 6-phosphate + D-Glyceraldehyde 3-phosphate <=> D-Erythrose 4-phosphate + D-Xylulose 5-phosphate (R01067, EC 2.2.1.1). Catalysed by transketolase: tktA (PKF023_02360).
Step 2: D-Erythrose 4-phosphate + D-Fructose 6-phosphate <=> Sedoheptulose 7-phosphate + D-Glyceraldehyde 3-phosphate. Sedoheptulose 7-phosphate + D-Glyceraldehyde 3-phosphate <=> D-Erythrose 4-phosphate + D-Fructose 6-phosphate (R08575, EC 2.2.1.2). Catalysed by transaldolase: tal (PKF023_07530).
Step 3: Sedoheptulose 7-phosphate + D-Glyceraldehyde 3-phosphate <=> D-Ribose 5-phosphate + D-Xylulose 5-phosphate (R01641, EC 2.2.1.1). Catalysed by transketolase: tktA.
Step 4: D-Xylulose 5-phosphate <=> D-Ribulose 5-phosphate. D-Ribulose 5-phosphate <=> D-Xylulose 5-phosphate (R01529, EC 5.1.3.1). Catalysed by ribulose-phosphate 3-epimerase: PKF023_01530.
Step 5: D-Ribulose 5-phosphate <=> D-Ribose 5-phosphate. D-Ribose 5-phosphate <=> D-Ribulose 5-phosphate (R01056, EC 5.3.1.6). Catalysed by ribose 5-phosphate isomerase A: rpiA (PKF023_07540).

[Phenylalanine biosynthesis, chorismate => phenylpyruvate => phenylalanine (module M00024, complete in this genome)]
Step 1: Chorismate <=> Prephenate (R01715, EC 5.4.99.5). Catalysed by chorismate mutase / prephenate dehydratase: PKF023_14410.
Step 2: Prephenate => Phenylpyruvate. Prephenate <=> Phenylpyruvate + H2O + CO2 (R01373, EC 4.2.1.51). Catalysed by chorismate mutase / prephenate dehydratase: PKF023_14410.
Step 3: Phenylpyruvate => L-Phenylalanine. L-Phenylalanine + 2-Oxoglutarate <=> Phenylpyruvate + L-Glutamate (R00694, EC 2.6.1.57, 2.6.1.9). Catalysed by histidinol-phosphate aminotransferase: hisC1, hisC2; aromatic-amino-acid transaminase: tyrB-2 (PKF023_05010).

[Tyrosine biosynthesis, chorismate => HPP => tyrosine (module M00025, complete in this genome)]
Step 1: Chorismate => Prephenate. Reaction R01715 (PKF023_14410), as in step 1 of module M00024.
Step 2: Prephenate => 3-(4-Hydroxyphenyl)pyruvate. Prephenate + NAD+ <=> 3-(4-Hydroxyphenyl)pyruvate + CO2 + NADH + H+ (R01728, EC 1.3.1.12). Catalysed by prephenate dehydrogenase: PKF023_14390.
Step 3: 3-(4-Hydroxyphenyl)pyruvate => L-Tyrosine. L-Tyrosine + 2-Oxoglutarate <=> 3-(4-Hydroxyphenyl)pyruvate + L-Glutamate (R00734, EC 2.6.1.57, 2.6.1.9). Catalysed by histidinol-phosphate aminotransferase: hisC1, hisC2; aromatic-amino-acid transaminase: tyrB-2.

[Citrate cycle, first carbon oxidation, oxaloacetate => 2-oxoglutarate (module M00010, complete in this genome)]
Step 1: Oxaloacetate + Acetyl-CoA => Citrate. Citrate + CoA <=> Acetyl-CoA + H2O + Oxaloacetate (R00351, EC 2.3.3.1). Catalysed by citrate synthase: gltA (PKF023_08010), PKF023_08970.
Step 2: Citrate => Isocitrate. Citrate <=> cis-Aconitate + H2O (R01325, EC 4.2.1.3). Catalysed by aconitate hydratase 2 / 2-methylisocitrate dehydratase: acnB (PKF023_09750). Then: Isocitrate <=> cis-Aconitate + H2O (R01900, EC 4.2.1.3). Catalysed by aconitate hydratase 2 / 2-methylisocitrate dehydratase: acnB. Alternatively: Citrate <=> Isocitrate (R01324, EC 4.2.1.3). Catalysed by aconitate hydratase 2 / 2-methylisocitrate dehydratase: acnB.
Step 3: Isocitrate => 2-Oxoglutarate. Isocitrate + NADP+ <=> Oxalosuccinate + NADPH + H+ (R01899, EC 1.1.1.42). Catalysed by isocitrate dehydrogenase: icd2 (PKF023_04140). Then: Oxalosuccinate <=> 2-Oxoglutarate + CO2 (R00268, EC 1.1.1.42). Catalysed by isocitrate dehydrogenase: icd2. Alternatively: Isocitrate + NADP+ <=> 2-Oxoglutarate + CO2 + NADPH + H+ (R00267, EC 1.1.1.42). Catalysed by isocitrate dehydrogenase: icd2.

[Proline biosynthesis, glutamate => proline (module M00015, complete in this genome)]
Step 1: L-Glutamate => L-Glutamyl 5-phosphate. ATP + L-Glutamate <=> ADP + L-Glutamyl 5-phosphate (R00239, EC 2.7.2.11). Catalysed by glutamate 5-kinase: PKF023_02060.
Step 2: L-Glutamyl 5-phosphate => L-Glutamate 5-semialdehyde. L-Glutamate 5-semialdehyde + Orthophosphate + NADP+ <=> L-Glutamyl 5-phosphate + NADPH + H+ (R03313, EC 1.2.1.41). Catalysed by glutamate-5-semialdehyde dehydrogenase: proA (PKF023_02440).
Step 3: L-Glutamate 5-semialdehyde => (S)-1-Pyrroline-5-carboxylate. L-Glutamate 5-semialdehyde <=> (S)-1-Pyrroline-5-carboxylate + H2O (R03314). Non-enzymatic.
Step 4: (S)-1-Pyrroline-5-carboxylate => L-Proline. L-Proline + NADP+ <=> (S)-1-Pyrroline-5-carboxylate + NADPH + H+ (R01251, EC 1.5.1.2). Catalysed by pyrroline-5-carboxylate reductase: proC (PKF023_16320).

[Arginine biosynthesis, ornithine => arginine (module M00844, complete in this genome)]
Step 1: Carbamoyl phosphate + L-Ornithine => L-Citrulline. Carbamoyl phosphate + L-Ornithine <=> Orthophosphate + L-Citrulline (R01398, EC 2.1.3.3). Catalysed by ornithine carbamoyltransferase: argF (PKF023_16010).
Step 2: L-Citrulline + L-Aspartate => N-(L-Arginino)succinate. ATP + L-Citrulline + L-Aspartate <=> AMP + Diphosphate + N-(L-Arginino)succinate (R01954, EC 6.3.4.5). Catalysed by argininosuccinate synthase: argG (PKF023_16000).
Step 3: N-(L-Arginino)succinate => L-Arginine + Fumarate. N-(L-Arginino)succinate <=> Fumarate + L-Arginine (R01086, EC 4.3.2.1). Catalysed by argininosuccinate lyase: argH (PKF023_12700).

[Methionine biosynthesis, aspartate => homoserine => methionine (module M00017, partly present)]
Step 1: L-Aspartate => 4-Phospho-L-aspartate. Reaction R00480 (ask), as in step 1 of module M00016.
Step 2: 4-Phospho-L-aspartate => L-Aspartate 4-semialdehyde. Reaction R02291 (asd), as in step 2 of module M00016.
Step 3: L-Aspartate 4-semialdehyde => L-Homoserine. Reaction R01773 (hom), as in step 3 of module M00018. Alternatively: Reaction R01775 (hom), as in step 3 of module M00018.
Step 4: L-Homoserine => O-Succinyl-L-homoserine. Succinyl-CoA + L-Homoserine <=> CoA + O-Succinyl-L-homoserine (R01777, EC 2.3.1.46). Catalysed by homoserine O-acetyltransferase/O-succinyltransferase: metX (PKF023_18640).
Step 5: O-Succinyl-L-homoserine => L-Cystathionine. Reaction R03260. No gene is listed for this step.
Step 6: From the product of step 3: L-Homoserine => O-Phospho-L-homoserine. Reaction R01771 (thrB), as in step 4 of module M00018.
Step 7: O-Phospho-L-homoserine => L-Cystathionine. Reaction R13363. No gene is listed for this step.
Step 8: L-Cystathionine => L-Homocysteine. Reaction R01286. No gene is listed for this step.
Step 9: L-Homocysteine => L-Methionine. 5-Methyltetrahydrofolate + L-Homocysteine <=> Tetrahydrofolate + L-Methionine (R00946, EC 2.1.1.13). Catalysed by 5-methyltetrahydrofolate--homocysteine methyltransferase: metH1 (PKF023_18330), metH2 (PKF023_18340).

[Isoleucine biosynthesis, pyruvate => 2-oxobutanoate (module M00535, partly present)]
Step 1: Pyruvate => (R)-2-Methylmalate. Reaction R07399. No gene is listed for this step.
Step 2: (R)-2-Methylmalate => 2-Methylmaleate. (R)-2-Methylmalate <=> 2-Methylmaleate + H2O (R03896, EC 4.2.1.35). Catalysed by 3-isopropylmalate/(R)-2-methylmalate dehydratase large subunit: leuC (PKF023_08020); 3-isopropylmalate/(R)-2-methylmalate dehydratase small subunit: leuD (PKF023_08040).
Step 3: 2-Methylmaleate => D-erythro-3-Methylmalate. 2-Methylmaleate + H2O <=> D-erythro-3-Methylmalate (R03898, EC 4.2.1.35). Catalysed by 3-isopropylmalate/(R)-2-methylmalate dehydratase large subunit: leuC; 3-isopropylmalate/(R)-2-methylmalate dehydratase small subunit: leuD.
Step 4: D-erythro-3-Methylmalate => 2-Oxobutanoate. 2-Oxobutanoate + CO2 + NADH + H+ <=> D-erythro-3-Methylmalate + NAD+ (R00994, EC 1.1.1.85). Catalysed by 3-isopropylmalate dehydrogenase: leuB (PKF023_08050).

[Serine biosynthesis, glycerate-3P => serine (module M00020, partly present)]
Step 1: 3-Phospho-D-glycerate <=> 3-Phosphonooxypyruvate. Reaction R01513. No gene is listed for this step.
Step 2: 3-Phosphonooxypyruvate <=> O-Phospho-L-serine. O-Phospho-L-serine + 2-Oxoglutarate <=> 3-Phosphonooxypyruvate + L-Glutamate (R04173, EC 2.6.1.52). Catalysed by phosphoserine aminotransferase: serC-1 (PKF023_14420).
Step 3: O-Phospho-L-serine => L-Serine. O-Phospho-L-serine + H2O <=> L-Serine + Orthophosphate (R00582, EC 3.1.3.3). Catalysed by phosphoserine phosphatase: PKF023_09620.

[Further reactions]
* L-Threonine => 2-Oxobutanoate. L-Threonine <=> 2-Oxobutanoate + Ammonia (R00996, EC 4.3.1.19). Catalysed by threonine dehydratase: ilvA (PKF023_17540).
* L-Methionine => S-Adenosyl-L-methionine. Orthophosphate + Diphosphate + S-Adenosyl-L-methionine <=> ATP + L-Methionine + H2O (R00177, EC 2.5.1.6). Catalysed by S-adenosylmethionine synthetase: metK (PKF023_18560).
* S-Adenosyl-L-homocysteine => S-Ribosyl-L-homocysteine. S-Adenosyl-L-homocysteine + H2O <=> S-Ribosyl-L-homocysteine + Adenine (R00194, EC 3.2.2.9). Catalysed by adenosylhomocysteine nucleosidase: mtnN (PKF023_09060).
* D-Fructose 1,6-bisphosphate <=> D-Glyceraldehyde 3-phosphate. D-Fructose 1,6-bisphosphate <=> Glycerone phosphate + D-Glyceraldehyde 3-phosphate (R01068, EC 4.1.2.13). Catalysed by fructose-bisphosphate aldolase, class II: cbbA (PKF023_16590).
* Prephenate => L-Arogenate. Oxaloacetate + L-Arogenate <=> L-Aspartate + Prephenate (R01731, EC 2.6.1.57). Catalysed by aromatic-amino-acid transaminase: tyrB-2.
* L-Arogenate => L-Phenylalanine. L-Arogenate <=> L-Phenylalanine + H2O + CO2 (R00691, EC 4.2.1.51). Catalysed by chorismate mutase / prephenate dehydratase: PKF023_14410.
* L-Serine => O-Acetyl-L-serine. L-Serine + Acetyl-CoA <=> O-Acetyl-L-serine + CoA (R00586, EC 2.3.1.30). Catalysed by serine O-acetyltransferase: cysE (PKF023_08820).
* D-Ribose 5-phosphate => 5-Phospho-alpha-D-ribose 1-diphosphate. ATP + D-Ribose 5-phosphate <=> AMP + 5-Phospho-alpha-D-ribose 1-diphosphate (R01049, EC 2.7.6.1). Catalysed by ribose-phosphate pyrophosphokinase: prs (PKF023_17740).
* 3-Methyl-2-oxobutanoic acid => alpha-Isopropylmalate. alpha-Isopropylmalate + CoA <=> Acetyl-CoA + 3-Methyl-2-oxobutanoic acid + H2O (R01213, EC 2.3.3.13). Catalysed by 2-isopropylmalate synthase: leuA (PKF023_10580).
* alpha-Isopropylmalate => (2R,3S)-3-Isopropylmalate. (2R,3S)-3-Isopropylmalate <=> alpha-Isopropylmalate (R10170, EC 4.2.1.33). Catalysed by 3-isopropylmalate/(R)-2-methylmalate dehydratase large subunit: leuC; 3-isopropylmalate/(R)-2-methylmalate dehydratase small subunit: leuD.
* (2R,3S)-3-Isopropylmalate => 4-Methyl-2-oxopentanoate. (2R,3S)-3-Isopropylmalate + NAD+ <=> 4-Methyl-2-oxopentanoate + CO2 + NADH + H+ (R10052, EC 1.1.1.85). Catalysed by 3-isopropylmalate dehydrogenase: leuB.
* L-Glutamine => L-Glutamate. 2 L-Glutamate + NADP+ <=> L-Glutamine + 2-Oxoglutarate + NADPH + H+ (R00114, EC 1.4.1.13). Catalysed by glutamate synthase (NADPH) large chain: gltB (PKF023_00900); glutamate synthase (NADPH) small chain: gltD (PKF023_00910).
* Glycine <=> L-Serine. 5,10-Methylenetetrahydrofolate + Glycine + H2O <=> Tetrahydrofolate + L-Serine (R00945, EC 2.1.2.1). Catalysed by glycine hydroxymethyltransferase: glyA1 (PKF023_02910).
* L-Serine => Pyruvate. L-Serine <=> Pyruvate + Ammonia (R00220, EC 4.3.1.19). Catalysed by threonine dehydratase: ilvA.
* 2-Oxoglutarate <=> L-Glutamate. L-Alanine + 2-Oxoglutarate <=> Pyruvate + L-Glutamate (R00258, EC 2.6.1.2). Catalysed by alanine-synthesizing transaminase: PKF023_04850.
* (S)-1-Pyrroline-5-carboxylate => L-Proline. L-Proline + NAD+ <=> (S)-1-Pyrroline-5-carboxylate + NADH + H+ (R01248, EC 1.5.1.2). Catalysed by pyrroline-5-carboxylate reductase: proC.
* O-Acetyl-L-serine => S-Sulfo-L-cysteine. O-Acetyl-L-serine + Thiosulfate <=> S-Sulfo-L-cysteine + Acetate (R03132, EC 2.5.1.144). Catalysed by S-sulfo-L-cysteine synthase (O-acetyl-L-serine-dependent): cysM (PKF023_14290).
* L-Histidinol => L-Histidine. L-Histidinol + 2 NAD+ + H2O <=> L-Histidine + 2 NADH + 2 H+ (R01158, EC 1.1.1.23). Catalysed by histidinol dehydrogenase: hisD.
* L-Leucine <=> 4-Methyl-2-oxopentanoate. L-Leucine + 2-Oxoglutarate <=> 4-Methyl-2-oxopentanoate + L-Glutamate (R01090, EC 2.6.1.42). Catalysed by branched-chain amino acid aminotransferase: PKF023_03520, ilvE.

[Modules complete in this genome]
* Valine/isoleucine biosynthesis, pyruvate => valine / 2-oxobutanoate => isoleucine (M00019)
* Shikimate pathway, phosphoenolpyruvate + erythrose-4P => chorismate (M00022)
* Tryptophan biosynthesis, chorismate => tryptophan (M00023)
* Phenylalanine biosynthesis, chorismate => phenylpyruvate => phenylalanine (M00024)
* Tyrosine biosynthesis, chorismate => HPP => tyrosine (M00025)
* Histidine biosynthesis, PRPP => histidine (M00026)
* Ornithine biosynthesis, glutamate => ornithine (M00028)
* Citrate cycle, first carbon oxidation, oxaloacetate => 2-oxoglutarate (M00010)
* Glycolysis, core module involving three-carbon compounds (M00002)
* PRPP biosynthesis, ribose-5P => PRPP (M00005)
* Pentose phosphate pathway, non-oxidative phase, fructose-6P => ribose-5P (M00007)
* Proline biosynthesis, glutamate => proline (M00015)
* Lysine biosynthesis, succinyl-DAP pathway, aspartate => lysine (M00016)
* Threonine biosynthesis, aspartate => homoserine => threonine (M00018)
* Isoleucine biosynthesis, threonine => 2-oxobutanoate => isoleucine (M00570)
* Leucine biosynthesis, 2-oxoisovalerate => 2-oxoisocaproate (M00432)
* Arginine biosynthesis, ornithine => arginine (M00844)
